# Tyrosine metabolism - Sulfurospirillum diekertiae JPD-1
KEGG pathway sulj00350
Organism: Sulfurospirillum diekertiae JPD-1 (Prokaryotes > Bacteria > Campylobacterota > Sulfurospirillum)
The steps and any description are KEGG's general ones. This genome's genes are matched to them by orthology.
Class: Metabolism > Amino acid metabolism

Reactions:
- L-Tyrosine <=> 3-(4-Hydroxyphenyl)pyruvate. L-Tyrosine + 2-Oxoglutarate <=> 3-(4-Hydroxyphenyl)pyruvate + L-Glutamate (R00734, EC 2.6.1.1, 2.6.1.9). Catalysed by aspartate aminotransferase: SJPD1_1617; histidinol-phosphate aminotransferase: SJPD1_0253.
